AGORA 1.03 Escherichia albertii KF1: Glutamate metabolism
Organism: Escherichia albertii KF1
9 reactions and 17 genes.

1. glutamate racemase (GLUR), EC 5.1.1.3
   D-Glutamate <=> L-glutamate(1-)  (cytosol)
   Genes: g.214925.CDS.1893 or g.214925.CDS.2329

2. 4-aminobutyrate transaminase (ABTAr)
   4-Aminobutanoate + 2-Oxoglutarate <=> L-glutamate(1-) + Succinic semialdehyde  (cytosol)
   Genes: g.214925.CDS.77 or g.214925.CDS.3876

3. Glutamine Synthetase (GLNS), EC 6.3.1.2
   ATP + L-glutamate(1-) + Ammonium => ADP + L-glutamine + H+ + phosphate  (cytosol)
   Genes: g.214925.CDS.2493

4. glutaminase (GLUN), EC 1.4.1.13, 1.4.7.1, 3.5.1.2
   L-glutamine + H2O => L-glutamate(1-) + Ammonium  (cytosol)
   Genes: g.214925.CDS.4547 or g.214925.CDS.1442

5. Glutamate Decarboxylase (GLUDC), EC 4.1.1.15
   L-glutamate(1-) + H+ => 4-Aminobutanoate + CO2  (cytosol)
   Genes: g.214925.CDS.57 or g.214925.CDS.2608

6. glutamate dehydrogenase (NADP) (GLUDy), EC 1.4.1.13, 1.4.1.3, 1.4.1.4
   L-glutamate(1-) + H2O + NADP+ <=> 2-Oxoglutarate + H+ + NADPH + Ammonium  (cytosol)
   Genes: g.214925.CDS.4268 or g.214925.CDS.4428

7. L-Glutamate:NADP+ oxidoreductase (transaminating) (GLUOX)
   2 L-glutamate(1-) + NADP+ <=> 2-Oxoglutarate + L-glutamine + H+ + NADPH  (cytosol)
   Genes: g.214925.CDS.2252 and (g.214925.CDS.3807 or g.214925.CDS.2590 or g.214925.CDS.3368 or g.214925.CDS.3043)

8. 1-pyrroline-5-carboxylate dehydrogenase (P5CD), EC 1.2.1.88, 1.5.1.12
   1-Pyrroline-5-carboxylate + 2 H2O + NAD+ => L-glutamate(1-) + H+ + NADH  (cytosol)
   Genes: g.214925.CDS.288

9. 1-pyrroline-5-carboxylate dehydrogenase (PUTA3), EC 1.2.1.88, 1.5.1.12
   L-Glutamate 5-semialdehyde + H2O + NAD+ => L-glutamate(1-) + 2 H+ + NADH  (cytosol)
   Genes: g.214925.CDS.288

Genes: g.214925.CDS.77, g.214925.CDS.3876, g.214925.CDS.2493, g.214925.CDS.57, g.214925.CDS.2608, g.214925.CDS.4268, g.214925.CDS.4428, g.214925.CDS.4547, g.214925.CDS.1442, g.214925.CDS.2252, g.214925.CDS.3807, g.214925.CDS.2590, g.214925.CDS.3368, g.214925.CDS.3043, g.214925.CDS.1893, g.214925.CDS.2329, g.214925.CDS.288